iCN718 strain model 470.1738: Tryptophan metabolism
Organism: Acinetobacter baumannii strain 470.1738
11 reactions and 18 genes.

1. Tryptophanyl-tRNA synthetase, EC 6.1.1.2
   ATP C10H12N5O13P3 + TRNA(Trp) + L-Tryptophan → AMP C10H12N5O7P + Diphosphate + L-Tryptophanyl-tRNA(Trp)  (cytosol)
   Genes: ABAYE0788

2. Amidase, EC 3.5.1.4
   H2O + Indole 3 acetamide C10H10N2O ⇌ Indole 3 acetate C10H8NO2 + Ammonium  (cytosol)
   Genes: ABAYE1700 or ABAYE2422

3. L-Formylkynurenine hydrolase, EC 3.7.1.3
   L Formylkynurenine C11H12N2O4 + H2O ⇌ L-Alanine + H+ + N-Formylanthranilate  (cytosol)
   Genes: ABAYE1599

4. Kynureninase, EC 3.7.1.3
   L Kynurenine C10H12N2O3 + H2O ⇌ L-Alanine + Anthranilate + H+  (cytosol)
   Genes: ABAYE1599

5. 3 Hydroxy L kynurenine hydrolase, EC 3.7.1.3
   H2O + 3 Hydroxy L kynurenine C10H12N2O4 ⇌ 3 Hydroxyanthranilate C7H7NO3 + L-Alanine  (cytosol)
   Genes: ABAYE1599

6. CTLSE
   2 3 Hydroxyanthranilate C7H7NO3 + 2 O2 → Cinnavalinante + 2 Hydrogen peroxide  (cytosol)
   Genes: ABAYE2270 or ABAYE2342 or ABAYE3366

7. Indole 3 pyruvate decarboxylase, EC 4.1.1.43, 4.1.1.74
   H+ + Indolepyruvate C11H8NO3 ⇌ CO2 + Indole 3 acetaldehyde C10H9NO  (cytosol)
   Genes: ABAYE1030

8. Aldehyde dehydrogenase (indole-3-acetaldehyde, NAD), EC 1.2.1.3
   H2O + Indole 3 acetaldehyde C10H9NO + Nicotinamide adenine dinucleotide → 2 H+ + Indole 3 acetate C10H8NO2 + Nicotinamide adenine dinucleotide - reduced  (cytosol)
   Genes: ABAYE1028 or ABAYE1460 or ABAYE2333 or ABAYE2837

9. Aldehyde dehydrogenase  indole 3 acetaldehyde  NADP, EC 1.2.1.5
   H2O + Indole 3 acetaldehyde C10H9NO + Nicotinamide adenine dinucleotide phosphate → 2 H+ + Indole 3 acetate C10H8NO2 + Nicotinamide adenine dinucleotide phosphate - reduced  (cytosol)
   Genes: ABAYE1028 or ABAYE1460 or ABAYE2333 or ABAYE2837

10. ODH2E
   2 Oxoadipate + Coenzyme A + Nicotinamide adenine dinucleotide → CO2 + Glutaryl-CoA mitochondria + Nicotinamide adenine dinucleotide - reduced  (cytosol)
   Genes: ABAYE0780

11. MTFF
   5-Methyltetrahydrofolate + 3-(2-Aminoethyl)-1H-indol-5-ol ⇌ 5-Formyltetrahydrofolate + H2O + 5-MeOT  (cytosol)
   Genes: ABAYE0624 or ABAYE2481 or ABAYE2566 or ABAYE2771 or ABAYE2871

Genes: ABAYE0788, ABAYE1028, ABAYE1460, ABAYE2333, ABAYE2837, ABAYE1700, ABAYE2422, ABAYE1599, ABAYE1030, ABAYE2270, ABAYE2342, ABAYE3366, ABAYE0780, ABAYE0624, ABAYE2481, ABAYE2566, ABAYE2771, ABAYE2871